Glycine, serine and threonine metabolism - Acinetobacter baumannii AB031
KEGG pathway abaa00260
Organism: Acinetobacter baumannii AB031 (Prokaryotes > Bacteria > other Gammaproteobacteria > Acinetobacter)
Genes are placed on KEGG's reference pathway by orthology. The organism may not use every step.
Class: Metabolism > Amino acid metabolism

Threonine biosynthesis, aspartate => homoserine => threonine (module M00018, complete in this genome):
1. L-Aspartate => 4-Phospho-L-aspartate. ATP + L-Aspartate <=> ADP + 4-Phospho-L-aspartate (R00480, EC 2.7.2.4). Catalysed by aspartate kinase: IX88_07950.
2. 4-Phospho-L-aspartate => L-Aspartate 4-semialdehyde. L-Aspartate 4-semialdehyde + Orthophosphate + NADP+ <=> 4-Phospho-L-aspartate + NADPH + H+ (R02291, EC 1.2.1.11). Catalysed by aspartate-semialdehyde dehydrogenase: IX88_04430.
3. L-Aspartate 4-semialdehyde <=> L-Homoserine. L-Homoserine + NAD+ <=> L-Aspartate 4-semialdehyde + NADH + H+ (R01773, EC 1.1.1.3). Catalysed by homoserine dehydrogenase: IX88_03425, IX88_10510. Alternatively: L-Homoserine + NADP+ <=> L-Aspartate 4-semialdehyde + NADPH + H+ (R01775, EC 1.1.1.3). Catalysed by homoserine dehydrogenase: IX88_03425, IX88_10510.
4. L-Homoserine => O-Phospho-L-homoserine. ATP + L-Homoserine <=> ADP + O-Phospho-L-homoserine (R01771, EC 2.7.1.39). Catalysed by phosphoserine / homoserine phosphotransferase: IX88_17040; homoserine kinase type II: IX88_00995.
5. O-Phospho-L-homoserine => L-Threonine. O-Phospho-L-homoserine + H2O <=> L-Threonine + Orthophosphate (R01466, EC 4.2.3.1). Catalysed by threonine synthase: IX88_03420.

Serine biosynthesis, glycerate-3P => serine (module M00020, complete in this genome):
1. 3-Phospho-D-glycerate <=> 3-Phosphonooxypyruvate. 3-Phospho-D-glycerate + NAD+ <=> 3-Phosphonooxypyruvate + NADH + H+ (R01513, EC 1.1.1.95). Catalysed by D-3-phosphoglycerate dehydrogenase / 2-oxoglutarate reductase: IX88_00525.
2. 3-Phosphonooxypyruvate <=> O-Phospho-L-serine. O-Phospho-L-serine + 2-Oxoglutarate <=> 3-Phosphonooxypyruvate + L-Glutamate (R04173, EC 2.6.1.52). Catalysed by phosphoserine aminotransferase: IX88_16110.
3. O-Phospho-L-serine => L-Serine. O-Phospho-L-serine + H2O <=> L-Serine + Orthophosphate (R00582, EC 3.1.3.3). Catalysed by phosphoserine phosphatase: IX88_01740; phosphoserine / homoserine phosphotransferase: IX88_17040.

Betaine biosynthesis, choline => betaine (module M00555, complete in this genome):
1. Choline => Betaine aldehyde. Choline + Acceptor <=> Betaine aldehyde + Reduced acceptor (R01025, EC 1.1.99.1). Catalysed by choline dehydrogenase: IX88_06640.
2. Betaine aldehyde => Betaine. Betaine aldehyde + NAD+ + H2O <=> Betaine + NADH + 2 H+ (R02565, EC 1.2.1.8). Catalysed by betaine-aldehyde dehydrogenase: IX88_06645, IX88_07700. Alternatively: Betaine aldehyde + NADP+ + H2O <=> Betaine + NADPH + 2 H+ (R02566, EC 1.2.1.8). Catalysed by betaine-aldehyde dehydrogenase: IX88_06645, IX88_07700.

Further reactions:
* L-Aspartate 4-semialdehyde => L-2,4-Diaminobutanoate. L-Glutamate + L-Aspartate 4-semialdehyde <=> 2-Oxoglutarate + L-2,4-Diaminobutanoate (R06977, EC 2.6.1.76). Catalysed by diaminobutyrate-2-oxoglutarate transaminase: IX88_15465.
* Glycine <=> L-Serine. 5,10-Methylenetetrahydrofolate + Glycine + H2O <=> Tetrahydrofolate + L-Serine (R00945, EC 2.1.2.1). Catalysed by glycine hydroxymethyltransferase: glyA (IX88_14520).
* L-Serine => Pyruvate. L-Serine <=> Pyruvate + Ammonia (R00220, EC 4.3.1.19). Catalysed by threonine dehydratase: IX88_11755, IX88_17125.
* Dihydrolipoylprotein => Lipoylprotein. Dihydrolipoylprotein + NAD+ <=> Lipoylprotein + NADH + H+ (R03815, EC 1.8.1.4). Catalysed by dihydrolipoyl dehydrogenase: IX88_10470, IX88_16685, IX88_17845.
* L-2,4-Diaminobutanoate => 1,3-Diaminopropane. L-2,4-Diaminobutanoate <=> 1,3-Diaminopropane + CO2 (R07650, EC 4.1.1.86). Catalysed by L-2,4-diaminobutyrate decarboxylase: IX88_15460.
* Aminoacetone => Methylglyoxal. Aminoacetone + H2O + Oxygen <=> Methylglyoxal + Ammonia + Hydrogen peroxide (R02529, EC 1.4.3.21). Catalysed by primary-amine oxidase: tynA (IX88_11450).
* L-Allothreonine => L-2-Amino-3-oxobutanoic acid. L-Allothreonine + NADP+ <=> L-2-Amino-3-oxobutanoic acid + NADPH + H+ (R10851, EC 1.1.1.381). Catalysed by 3-hydroxy acid dehydrogenase / malonic semialdehyde reductase: IX88_15770.
* L-Threonine => 2-Oxobutanoate. L-Threonine <=> 2-Oxobutanoate + Ammonia (R00996, EC 4.3.1.19). Catalysed by threonine dehydratase: IX88_11755, IX88_17125.
* L-Serine <=> D-Serine (R00589, EC 5.1.1.10). Catalysed by amino-acid racemase: IX88_13550.
* D-Serine <=> Pyruvate. D-Serine <=> Pyruvate + Ammonia (R00221, EC 4.3.1.18). Catalysed by D-serine dehydratase: IX88_06885.
* L-Serine => Phosphatidylserine. CDP-diacylglycerol + L-Serine <=> CMP + Phosphatidylserine (R01800, EC 2.7.8.8). Catalysed by CDP-diacylglycerol---serine O-phosphatidyltransferase: IX88_18045.
* L-Serine => L-Tryptophan. L-Serine + Indoleglycerol phosphate <=> L-Tryptophan + D-Glyceraldehyde 3-phosphate + H2O (R02722, EC 4.2.1.20). Catalysed by tryptophan synthase alpha chain: IX88_17525; tryptophan synthase beta chain: IX88_10420, IX88_17550.
* D-Glycerate <=> Hydroxypyruvate. D-Glycerate + NAD+ <=> Hydroxypyruvate + NADH + H+ (R01388, EC 1.1.1.81). Catalysed by glyoxylate/hydroxypyruvate/2-ketogluconate reductase: IX88_13910.
* D-Glycerate <=> Hydroxypyruvate. D-Glycerate + NADP+ <=> Hydroxypyruvate + NADPH + H+ (R01392, EC 1.1.1.79, 1.1.1.81). Catalysed by glyoxylate/hydroxypyruvate/2-ketogluconate reductase: IX88_13910.
* D-Glycerate => 2-Phospho-D-glycerate. D-Glycerate + ATP <=> 2-Phospho-D-glycerate + ADP (R08572, EC 2.7.1.165). Catalysed by glycerate 2-kinase: IX88_16235.
* 2-Phospho-D-glycerate <=> 3-Phospho-D-glycerate (R01518, EC 5.4.2.12). Catalysed by 2,3-bisphosphoglycerate-independent phosphoglycerate mutase: IX88_03390.

Other genes on the map:
* IX88_09675: glycine cleavage system protein H [K02437]

Modules complete in this genome:
* Serine biosynthesis, glycerate-3P => serine (M00020)
* Threonine biosynthesis, aspartate => homoserine => threonine (M00018)
* Betaine biosynthesis, choline => betaine (M00555)
